Lactobacillus helveticus strain Lh 23 (Tjmoutinho/Lactobacillus), a genome-scale metabolic model of Lactobacillus helveticus: subsystems with one or two reactions
The model file names no subsystems; reactions are grouped by the subsystem or pathway that their identifiers have in BiGG, VMH, KEGG or MetaCyc, so a group may be only a fragment of its pathway.

Limonene and pinene degradation
- H2O + NAD + trans-2-Methyl-5-isopropylhexa-2,5-dienal <-> NADH + 2 H+ + trans-2-Methyl-5-isopropylhexa-2,5-dienoic acid in the cytosol. trans-2-Methyl-5-isopropylhexa-2,5-dienal dehydrogenase (EC 1.2.1.-), encoded by 1587__SBML_DOTSBML_DOT__peg.706.
- H2O + NAD + cis-2-Methyl-5-isopropylhexa-2,5-dienal <-> NADH + 2 H+ + cis-2-Methyl-5-isopropylhexa-2,5-dienoic acid in the cytosol. cis-2-Methyl-5-isopropylhexa-2,5-dienal dehydrogenase (EC 1.2.1.-), encoded by 1587__SBML_DOTSBML_DOT__peg.706.

S-adenosyl-L-methionine cycle I
- S-Ribosylhomocysteine -> Homocysteine + 4-5-dihydroxy-2-3-pentanedione in the cytosol. S-ribosylhomocysteine lyase (EC 4.4.1.21), encoded by 1587__SBML_DOTSBML_DOT__peg.168.

Methane metabolism
- ATP + D-fructose-6-phosphate <-> ADP + H+ + D-fructose-1,6-bisphosphate in the cytosol. ATP:D-fructose-6-phosphate 1-phosphotransferase (EC 2.7.1.11), encoded by 1587__SBML_DOTSBML_DOT__peg.1966 or (1587__SBML_DOTSBML_DOT__peg.1454 or 1587__SBML_DOTSBML_DOT__peg.1455).
- D-fructose-1,6-bisphosphate <-> Glycerone-phosphate + Glyceraldehyde3-phosphate in the cytosol. D-fructose-1,6-bisphosphate D-glyceraldehyde-3-phosphate-lyase (glycerone-phosphate-forming) (EC 4.1.2.13), encoded by 1587__SBML_DOTSBML_DOT__peg.1518.

(aminomethyl)phosphonate degradation
- H2O + PPi -> 2 Phosphate + H+ in the cytosol. diphosphate phosphohydrolase (EC 3.6.1.1), encoded by 1587__SBML_DOTSBML_DOT__peg.854.

beta-Alanine metabolism
- H2O + N-Acetyl-beta-alanine <-> Acetate + beta-Alanine in the cytosol. N-Acetyl-beta-alanine amidohydrolase (EC 3.5.1.21), encoded by 1587__SBML_DOTSBML_DOT__peg.988.

Phosphonate and phosphinate metabolism
- CTP + Ciliatine <-> PPi + H+ + CMPciliatine in the cytosol. CTP:ethanolamine-phosphate cytidylyltransferase (EC 2.7.7.14), encoded by 1587__SBML_DOTSBML_DOT__peg.2140.

Ascorbate and aldarate metabolism
- D-Mucic acid -> H2O + 5-Dehydro-4-deoxy-D-glucarate in the cytosol. galactarate hydro-lyase (5-dehydro-4-deoxy-D-glucarate-forming) (EC 4.2.1.42), encoded by 1587__SBML_DOTSBML_DOT__peg.2067.
- Phosphate + H+ + GDP-L-galactose <-> GDP + L-Galactose 1-phosphate in the cytosol. rxn07493 (EC 2.7.7.-, 2.7.7.69), encoded by 1587__SBML_DOTSBML_DOT__peg.1982.

Taurine and hypotaurine metabolism
- ATP + Acetate <-> ADP + Acetylphosphate in the cytosol. ATP:acetate phosphotransferase (EC 2.7.2.1, 2.7.2.15), encoded by 1587__SBML_DOTSBML_DOT__peg.1813 or 1587__SBML_DOTSBML_DOT__peg.2309 or 1587__SBML_DOTSBML_DOT__peg.2536 or 1587__SBML_DOTSBML_DOT__peg.329 or 1587__SBML_DOTSBML_DOT__peg.557.
- Phosphate + Acetyl-CoA <-> CoA + Acetylphosphate in the cytosol. acetyl-CoA:phosphate acetyltransferase (EC 2.3.1.8), encoded by 1587__SBML_DOTSBML_DOT__peg.2451.

pyruvate fermentation to opines
- H2O + NAD + beta-Alanopine <-> NADH + Pyruvate + H+ + beta-Alanine in the cytosol. N-(D-1-carboxyethyl)-beta-alanine:NAD+ oxidoreductase (beta-alanine-forming) (EC 1.5.1.26), encoded by 1587__SBML_DOTSBML_DOT__peg.1122.

Fatty Acid Degradation
- 2 Acetyl-CoA <-> CoA + Acetoacetyl-CoA in the cytosol. Acetyl-CoA:acetyl-CoA C-acetyltransferase (EC 2.3.1.9), encoded by 1587__SBML_DOTSBML_DOT__peg.1841 or 1587__SBML_DOTSBML_DOT__peg.1841.
- NAD + 1-Alcohol <-> NADH + H+ + RCHO in the cytosol. primary_alcohol:NAD+ oxidoreductase (EC 1.1.1.1, 1.1.1.71), encoded by 1587__SBML_DOTSBML_DOT__peg.2529.

L-proline biosynthesis II (from arginine)
- H2O + 2 H+ + Citrulline <-> CO2 + NH3 + Ornithine in the cytosol. L-Citrulline N5-carbamoyldihydrolase (EC 3.5.1.20), encoded by 1587__SBML_DOTSBML_DOT__peg.1119 or 1587__SBML_DOTSBML_DOT__peg.1120.

poly(ribitol phosphate) wall teichoic acid biosynthesis I (B. subtilis)
- UDP-N-acetyl-D-mannosamine + Undecaprenyl diphospho N-acetyl-glucosamine <-> UDP + N-Acetyl-beta-D-mannosaminyl-1,4-N-acetyl-D- glucosaminyldiphosphoundecaprenol in the cytosol. UDP-N-acetyl-D-mannosamine:N-acetyl-beta-D-glucosaminyldiphosphoundecaprenol beta-1,4-N-acetylmannosaminyltransferase (EC 2.4.1.187), encoded by 1587__SBML_DOTSBML_DOT__peg.28.

Steroid biosynthesis
- S-Adenosyl-L-methionine + Cycloartenol <-> S-Adenosyl-homocysteine + H+ + 24-Methylenecycloartanol in the cytosol. rxn07312 (EC 2.1.1.41), encoded by 1587__SBML_DOTSBML_DOT__peg.1121.
- S-Adenosyl-L-methionine + Zymosterol <-> S-Adenosyl-homocysteine + H+ + Fecosterol in the cytosol. S-Adenosyl-L-methionine:zymosterol C-methyltransferase (EC 2.1.1.41), encoded by 1587__SBML_DOTSBML_DOT__peg.1121.

fructan biosynthesis
- 2 Sucrose <-> D-Glucose + 1F-beta-D-Fructosylsucrose in the cytosol. sucrose:sucrose 1'-beta-D-fructosyltransferase (EC 2.4.1.99), encoded by 1587__SBML_DOTSBML_DOT__peg.2231 or 1587__SBML_DOTSBML_DOT__peg.26.

glycerol degradation I
- Glycerol [cytosol] <-> Glycerol [extracellular]. glycerol transport in/out via diffusion reversible, encoded by 1587__SBML_DOTSBML_DOT__peg.815.

citrate lyase activation
- ATP + Dephospho-CoA <-> Adenine + 2'-(5''-triphosphoribosyl)-3'-dephospho-CoA in the cytosol. ATP:3'-dephospho-CoA 5-triphosphoribosyltransferase (EC 2.4.2.52, 2.7.8.25), encoded by 1587__SBML_DOTSBML_DOT__peg.1549.

Clavulanic acid biosynthesis
- L-Arginine + Glyceraldehyde3-phosphate <-> Phosphate + H+ + L-N2-(2-Carboxyethyl)arginine in the cytosol. rxn03762 (EC 2.5.1.66), encoded by 1587__SBML_DOTSBML_DOT__peg.1052.

Riboflavin metabolism
- ATP + Riboflavin <-> ADP + FMN + H+ in the cytosol. ATP:riboflavin 5'-phosphotransferase (EC 2.7.1.26), encoded by 1587__SBML_DOTSBML_DOT__peg.1104 and 1587__SBML_DOTSBML_DOT__peg.1104.
- ATP + FMN -> PPi + FAD in the cytosol. ATP:FMN adenylyltransferase (EC 2.7.7.2), encoded by 1587__SBML_DOTSBML_DOT__peg.1104 and 1587__SBML_DOTSBML_DOT__peg.1104.

Carbon fixation in photosynthetic organisms
- Sedoheptulose 1,7-bisphosphate <-> Glycerone-phosphate + D-Erythrose4-phosphate in the cytosol. Sedoheptulose 1,7-bisphosphate D-glyceraldehyde-3-phosphate-lyase (EC 4.1.2.-, 4.1.2.13), encoded by 1587__SBML_DOTSBML_DOT__peg.1518.
- Phosphate + D-fructose-6-phosphate -> H2O + Acetylphosphate + D-Erythrose4-phosphate in the cytosol. D-fructose-6-phosphate D-erythrose-4-phosphate-lyase (adding phosphate; acetyl-phosphate-forming) (EC 4.1.2.22), encoded by 1587__SBML_DOTSBML_DOT__peg.910.

Aminobenzoate degradation
- H2O + Benzamide -> NH3 + Benzoate in the cytosol. Acylamide aminohydrolase (EC 3.5.1.4), encoded by 1587__SBML_DOTSBML_DOT__peg.1913.

Synthesis and degradation of ketone bodies
- H2O + Acetyl-CoA + Acetoacetyl-CoA -> CoA + H+ + HMG-CoA in the cytosol. acetyl-CoA:acetoacetyl-CoA C-acetyltransferase (thioester-hydrolysing, carboxymethyl-forming) (EC 2.3.3.10, 4.1.3.5), encoded by 1587__SBML_DOTSBML_DOT__peg.1843.

Phenylalanine, tyrosine and tryptophan biosynthesis
- NADP + Shikimate <-> NADPH + H+ + 3-Dehydroshikimate in the cytosol. Shikimate:NADP+ 3-oxidoreductase (EC 1.1.1.25, 1.1.1.282), encoded by 1587__SBML_DOTSBML_DOT__peg.348.

Ether lipid metabolism
- CMP + 2 H+ + Plasmenylethanolamine <-> CDPethanolamine + 1-Alkenyl-2-acylglycerol in the cytosol. rxn07261 (EC 2.7.8.1), encoded by 1587__SBML_DOTSBML_DOT__peg.1625.
- CDPethanolamine + 1-Alkyl-2-acylglycerol <-> CMP + 2 H+ + 1-Alkyl-2-acylglycerophosphoethanolamine in the cytosol. CDPethanolamine:1-alkyl-2-acylglycerol ethanolaminephosphotransferase (EC 2.7.8.1), encoded by 1587__SBML_DOTSBML_DOT__peg.1625.

succinoglycan biosynthesis
- UDP-galactose + Undecaprenylphosphate <-> UMP + alpha-D-Galactosyl-diphosphoundecaprenol in the cytosol. UDP galactose:undecaprenyl-phosphate galactose phosphotransferase (EC 2.7.8.6), encoded by 1587__SBML_DOTSBML_DOT__peg.1323.

superpathway of chorismate metabolism
- H2O + GTP -> Formate + H+ + 7,8-Dihydroneopterin 3'-triphosphate in the cytosol. GTP 7,8-8,9-dihydrolase (EC 3.5.4.16), encoded by 1587__SBML_DOTSBML_DOT__peg.2503.
- 1-4-Dihydroxy-2-naphthoate + Farnesylfarnesylgeraniol -> CO2 + PPi + 2-Demethylmenaquinol 8 in the cytosol. 1,4-dihydroxy-2-naphthoate octaprenyltransferase (EC 2.5.1.74), no gene assigned.

Polycyclic aromatic hydrocarbon degradation
- H2O + NAD + 1-Hydroxy-2-naphthaldehyde <-> NADH + 2 H+ + 1-Hydroxy-2-naphthoate in the cytosol. rxn03921 (EC 1.2.1.-), encoded by 1587__SBML_DOTSBML_DOT__peg.706.
- H2O + NAD + o-Formylbenzoic acid <-> NADH + 2 H+ + Phthalate in the cytosol. 2-formylbenzoate:NAD+ oxidoreductase (EC 1.2.1.78), encoded by 1587__SBML_DOTSBML_DOT__peg.706.

Lysine degradation
- 2-Oxo-6-aminocaproate -> H2O + H+ + delta1-Piperideine-2-carboxylate in the cytosol. 6-Amino-2-oxohexanoate cyclation, no gene assigned.

Flavone and flavonol biosynthesis
- S-Adenosyl-L-methionine + Apigenin <-> S-Adenosyl-homocysteine + H+ + Acacetin in the cytosol. S-Adenosyl-L-methionine:5,7,4'-trihydroxyflavone 4'-O-methyltransferase (EC 2.1.1.75), encoded by 1587__SBML_DOTSBML_DOT__peg.80.

Butanoate metabolism
- ACTN <-> (S)-Acetoin in the cytosol. (R)-Acetoin racemase (EC 5.1.2.4), encoded by 1587__SBML_DOTSBML_DOT__peg.388.

rubber biosynthesis
- Isopentenyldiphosphate + Farnesyldiphosphate -> PPi + H+ + trans,trans,cis-Geranylgeranyl diphosphate in the cytosol. Farnesyl diphosphate:Isopentenyl diphosphate farnesyl cistransferase (EC 2.5.1.-), encoded by 1587__SBML_DOTSBML_DOT__peg.73.

Nitrogen metabolism
- H2O + NADP + Nitrite <-> NADPH + H+ + Nitrate in the cytosol. nitrite:NADP+ oxidoreductase (EC 1.7.1.2, 1.7.1.3), encoded by 1587__SBML_DOTSBML_DOT__peg.776.

sophoraflavanone G biosynthesis
- DMAPP + Leachianone G <-> PPi + H+ + Sophoraflavanone G in the cytosol. dimethylallyl-diphosphate:leachianone-G 2''-dimethylallyltransferase (EC 2.5.1.71), encoded by 1587__SBML_DOTSBML_DOT__peg.1427.

glycerol degradation V
- Phosphoenolpyruvate + Glycerone <-> Pyruvate + Glycerone-phosphate in the cytosol. Phosphoenolpyruvate:glycerone phosphotransferase (EC 2.7.1.121), encoded by 1587__SBML_DOTSBML_DOT__peg.236 or 1587__SBML_DOTSBML_DOT__peg.237.

heterolactic fermentation
- NAD + 6-Phospho-D-gluconate <-> NADH + CO2 + D-Ribulose5-phosphate in the cytosol. rxn11040 (EC 1.1.1.343, 1.1.1.44), encoded by 1587__SBML_DOTSBML_DOT__peg.470.

ATP biosynthesis
- ADP [cytosol] + Phosphate [cytosol] + 4 H+ [extracellular] <-> H2O [cytosol] + ATP [cytosol] + 3 H+ [cytosol]. F(1)-ATPase (EC 3.6.3.14, 7.1.2.2), encoded by 1587__SBML_DOTSBML_DOT__peg.1541 and 1587__SBML_DOTSBML_DOT__peg.1542 and 1587__SBML_DOTSBML_DOT__peg.1543 and 1587__SBML_DOTSBML_DOT__peg.1544 and 1587__SBML_DOTSBML_DOT__peg.1545.

D-Alanine metabolism
- L-Alanine <-> D-Alanine in the cytosol. alanine racemase (EC 5.1.1.1), encoded by 1587__SBML_DOTSBML_DOT__peg.639 or (1587__SBML_DOTSBML_DOT__peg.114 or 1587__SBML_DOTSBML_DOT__peg.2039).
- ATP + 2 D-Alanine -> ADP + Phosphate + H+ + Ala-Ala in the cytosol. D-AlanineD-Alanine ligase (ADP-forming) (EC 6.3.2.4), no gene assigned.

Citrate cycle (TCA cycle)
- L-Malate <-> H2O + Fumarate in the cytosol. (S)-malate hydro-lyase (fumarate-forming) (EC 4.2.1.2), encoded by 1587__SBML_DOTSBML_DOT__peg.2113.

Lipopolysaccharide biosynthesis
- CTP + KDO -> PPi + H+ + CMP-KDO in the cytosol. CTP:3-deoxy-D-manno-octulosonate cytidylyltransferase (EC 2.7.7.38), encoded by 1587__SBML_DOTSBML_DOT__peg.72.

superpathway of methylglyoxal degradation
- D-Lactate + Ubiquinone-8 -> Pyruvate + Ubiquinol-8 in the cytosol. D-lactate dehydrogenase (EC 1.1.-.-, 1.1.2.4, 1.1.5.-), encoded by 1587__SBML_DOTSBML_DOT__peg.1723.

dibenzothiophene desulfurization
- H2O + 2'-Hydroxybiphenyl-2-sulfinate <-> Sulfite + 2-Biphenylol in the cytosol. 2'-hydroxybiphenyl-2-sulfinate sulfohydrolase (EC 3.13.1.3), encoded by 1587__SBML_DOTSBML_DOT__peg.328.

lactose degradation II
- H2O + 3-Ketolactose <-> beta-D-Glucose + 3-Keto-beta-D-galactose in the cytosol. 3-Ketolactose galactohydrolase (EC 3.2.1.23), encoded by 1587__SBML_DOTSBML_DOT__peg.5.

Carotenoid biosynthesis
- Violaxanthin <-> Neoxanthin in the cytosol. violaxanthin-neoxanthin isomerase (epoxide-opening) (EC 5.3.99.9), encoded by 1587__SBML_DOTSBML_DOT__peg.1571 or 1587__SBML_DOTSBML_DOT__peg.647.
- 9'-cis-Neoxanthin <-> 9-cis-Violaxanthin in the cytosol. violaxanthin-neoxanthin isomerase (epoxide-opening) (EC 5.3.99.9), encoded by 1587__SBML_DOTSBML_DOT__peg.1571 or 1587__SBML_DOTSBML_DOT__peg.647.

Cyanoamino acid metabolism
- (Z)-Phenylacetaldehyde oxime <-> H2O + Benzyl cyanide in the cytosol. (Z)-phenylacetaldehyde-oxime hydro-lyase (EC 4.99.1.7), encoded by 1587__SBML_DOTSBML_DOT__peg.639.

Metabolism of xenobiotics by cytochrome P450
- NADH + H+ + Chloral hydrate <-> H2O + NAD + Trichloroethanol in the cytosol. Trichloroethanol:NAD+ oxidoreductase (EC 1.1.1.1), encoded by 1587__SBML_DOTSBML_DOT__peg.2529.

Glycerolipid metabolism
- ATP + Glycerol <-> ADP + H+ + Glycerol-3-phosphate in the cytosol. ATP:glycerol 3-phosphotransferase (EC 2.7.1.30), encoded by 1587__SBML_DOTSBML_DOT__peg.2304 or 1587__SBML_DOTSBML_DOT__peg.2305 or 1587__SBML_DOTSBML_DOT__peg.2306.
- NAD + Glycerol <-> NADH + H+ + D-Glyceraldehyde in the cytosol. Glycerol:NAD+ oxidoreductase (EC 1.1.1.-, 1.1.1.1, 1.1.1.21), encoded by 1587__SBML_DOTSBML_DOT__peg.2529.

Glycosphingolipid biosynthesis - ganglio series
- CMP-N-acetylneuraminate + GM3 <-> CMP + H+ + GD3 in the cytosol. CMP-N-acetylneuraminate:alpha-N-acetylneuraminyl-2,3-beta-D-galactoside alpha-2,8-N-acetylneuraminyltransferase (EC 2.4.99.8), encoded by 1587__SBML_DOTSBML_DOT__peg.401.
- H2O + GM1 <-> Galactose + GM2 in the cytosol. D-Galactosyl-N-acetyl-D-galactosaminyl-(N-acetylneuraminyl)-D- galactosyl-D-glucosylceramide galactohydrolase (EC 3.2.1.23), encoded by 1587__SBML_DOTSBML_DOT__peg.5.

Benzoate degradation
- H+ + 4-Carboxymuconolactone -> CO2 + 3-oxoadipate-enol-lactone in the cytosol. 4-Carboxymuconolactone carboxy-lyase (EC 4.1.1.44), encoded by 1587__SBML_DOTSBML_DOT__peg.233 or 1587__SBML_DOTSBML_DOT__peg.2537.
- H2O + NADP + CO2 + Quinol -> NADPH + O2 + 2 H+ + 4-Hydroxybenzoate in the cytosol. 4-hydroxybenzoate,NADPH:oxygen oxidoreductase (1-hydroxylating, decarboxylating) (EC 1.14.13.64), no gene assigned.

L-methionine salvage from L-homocysteine
- Homocysteine + S-Methyl-L-methionine <-> 2 L-Methionine + H+ in the cytosol. S-methylmethionine homocysteine transmethylase (EC 2.1.1.10), encoded by 1587__SBML_DOTSBML_DOT__peg.562 or 1587__SBML_DOTSBML_DOT__peg.564.

Zeatin biosynthesis
- ATP + DMAPP <-> PPi + H+ + Isopentenyl-ATP in the cytosol. 2-Isopentenyl-diphosphate:ATP delta2-isopentenyltransferase (EC 2.5.1.-, 2.5.1.112), encoded by 1587__SBML_DOTSBML_DOT__peg.2501.
- ADP + DMAPP <-> PPi + H+ + Isopentenyl-ADP in the cytosol. 2-Isopentenyl-diphosphate:ADP delta2-isopentenyltransferase (EC 2.5.1.-, 2.5.1.112), encoded by 1587__SBML_DOTSBML_DOT__peg.2501.

L-lysine biosynthesis V
- NADPH + H+ + N2-Acetyl-L-aminoadipyl-delta-phosphate -> NADP + Phosphate + N2-Acetyl-L-aminoadipate semialdehyde in the cytosol. rxn04658 (EC 1.2.1.-), encoded by 1587__SBML_DOTSBML_DOT__peg.706.

Drug metabolism - other enzymes
- PRPP + 5-FU <-> PPi + 5-Fluorouridine monophosphate in the cytosol. 5-fluorouridine monophosphate:diphosphate phospho-alpha-D-ribosyl-transferase (EC 2.4.2.10), encoded by 1587__SBML_DOTSBML_DOT__peg.338.
- H2O + H+ + 5'-Deoxy-5-fluorocytidine <-> NH3 + Doxifluridine in the cytosol. 5'-deoxy-5-fluorocytidine aminohydrolase (EC 3.5.4.5), encoded by 1587__SBML_DOTSBML_DOT__peg.722.

Styrene degradation
- H2O + Acrylamide -> NH3 + Acrylate in the cytosol. AMID5 (EC 3.5.1.4), encoded by 1587__SBML_DOTSBML_DOT__peg.1913.

C5-Branched dibasic acid metabolism
- CO2 + 2-Oxobutyrate <-> H+ + Methyloxaloacetate in the cytosol. methyloxaloacetate carboxy-lyase (2-oxobutanoate-forming) (EC 4.1.1.3), encoded by 1587__SBML_DOTSBML_DOT__peg.893.

sedoheptulose bisphosphate bypass
- ATP + Sedoheptulose7-phosphate <-> ADP + H+ + Sedoheptulose 1,7-bisphosphate in the cytosol. ATP:Sedoheptulose 7-phosphate 1-phosphotransferase (EC 2.7.1.11), encoded by 1587__SBML_DOTSBML_DOT__peg.1966 or (1587__SBML_DOTSBML_DOT__peg.1454 or 1587__SBML_DOTSBML_DOT__peg.1455).

pentose phosphate pathway (oxidative branch) I
- NADP + D-glucose-6-phosphate <-> NADPH + H+ + 6-phospho-D-glucono-1-5-lactone in the cytosol. D-glucose-6-phosphate:NADP+ 1-oxidoreductase (EC 1.1.1.363, 1.1.1.49), encoded by 1587__SBML_DOTSBML_DOT__peg.2321.

2'-deoxymugineic acid phytosiderophore biosynthesis
- 3 S-Adenosyl-L-methionine <-> 4 H+ + 3 5-Methylthioadenosine + Nicotianamine in the cytosol. S-adenosyl-L-methionine:S-adenosyl-L-methionine 3-amino-3-carboxypropyltransferase (EC 2.5.1.43), encoded by 1587__SBML_DOTSBML_DOT__peg.1899 or 1587__SBML_DOTSBML_DOT__peg.1900.

superpathway of pentose and pentitol degradation
- D-Arabinonate <-> H2O + 2-Dehydro-3-deoxy-D-xylonate in the cytosol. D-Arabinonate hydro-lyase (EC 4.2.1.5), encoded by 1587__SBML_DOTSBML_DOT__peg.1021.

L-isoleucine degradation I
- NAD + CoA + 3MOP -> NADH + CO2 + 2-Methylbutyryl-CoA in the cytosol. (S)-3-methyl-2-oxopentanoate:NAD+ 2-oxidoreductase (CoA-methylbutanoylating) (EC 1.2.1.-, 1.2.1.25), no gene assigned.

L-leucine degradation I
- NAD + CoA + 4MOP -> NADH + CO2 + Isovaleryl-CoA in the cytosol. 4-methyl-2-oxopentanoate:NAD+ oxidoreductase (CoA-mehtylpropanoylating) (EC 1.2.1.25), no gene assigned.

enterobacterial common antigen biosynthesis
- UDP-N-acetylglucosamine + Undecaprenylphosphate -> UMP + Undecaprenyl diphospho N-acetyl-glucosamine in the cytosol. UDP-N-acetyl-D-glucosamine:undecaprenyl-phosphate N-acetyl-D-glucosamine phosphotransferase (EC 2.7.8.33), no gene assigned.